Histidine metabolism in Escherichia coli (genome 562.60434)
Subsystem of BiGGr 562_60434, a genome-scale metabolic model of Escherichia coli (genome 562.60434). It holds 8 reactions and 9 genes.
The model file names no subsystems; reactions are grouped by the subsystem or pathway that their identifiers have in BiGG, VMH, KEGG or MetaCyc, so a group may be only a fragment of its pathway.

1. histidinol dehydrogenase (HISTD), EC 1.1.1.23
   water + L-histidinol(1+) + 2 NAD(1-) => 3 hydron + L-histidine zwitterion + 2 NADH(2-)  (cytosol)
   Genes: OFBADNDM_01307
   Rhea 20641

2. phosphoribosylpyrophosphate synthetase (PRPPS), EC 2.7.6.1
   ATP(4-) + D-ribofuranose 5-phosphate(2-) <=> adenosine 5'-monophosphate(2-) + hydron + 5-O-phosphonato-alpha-D-ribofuranosyl diphosphate(5-)  (cytosol)
   Genes: OFBADNDM_00800
   Rhea 15609

3. ATP phosphoribosyltransferase (ATPPRT), EC 2.4.2.17
   ATP(4-) + 5-O-phosphonato-alpha-D-ribofuranosyl diphosphate(5-) => diphosphate(3-) + 1-(5-phospho-beta-D-ribosyl)-ATP(6-)  (cytosol)
   Genes: OFBADNDM_01306
   Rhea 18473

4. phosphoribosyl-ATP pyrophosphatase (PRATPP), EC 3.6.1.31
   water + 1-(5-phospho-beta-D-ribosyl)-ATP(6-) => hydron + diphosphate(3-) + 1-(5-phosphonato-beta-D-ribosyl)-5'-AMP(4-)  (cytosol)
   Genes: OFBADNDM_01313
   Rhea 22828

5. 1-(5-phosphoribosyl)-5-[(5-phosphoribosylamino)methylideneamino)imidazole-4-carboxamide isomerase (PRMICI), EC 5.3.1.16
   1-(5-phospho-beta-D-ribosyl)-5-[(5-phospho-beta-D-ribosylamino)methylideneamino]imidazole-4-carboxamide(4-) <=> 5-[(5-phospho-1-deoxy-D-ribulos-1-ylimino)methylamino]-1-(5-phospho-beta-D-ribosyl)imidazole-4-carboxamide(4-)  (cytosol)
   Genes: OFBADNDM_01311
   Rhea 15469

6. Imidazole-glycerol-3-phosphate synthase (IG3PS), EC 2.4.2.-, 4.1.3.-, 4.3.2.
   L-glutamine + 5-[(5-phospho-1-deoxy-D-ribulos-1-ylimino)methylamino]-1-(5-phospho-beta-D-ribosyl)imidazole-4-carboxamide(4-) => 5-amino-1-(5-phospho-D-ribosyl)imidazole-4-carboxamide(2-) + D-erythro-1-(imidazol-4-yl)glycerol 3-phosphate(2-) + L-glutamate(1-) + hydron  (cytosol)
   Genes: OFBADNDM_01310 and OFBADNDM_01312
   Rhea 24793

7. imidazoleglycerol-phosphate dehydratase (IGPDH), EC 4.2.1.19
   D-erythro-1-(imidazol-4-yl)glycerol 3-phosphate(2-) => water + 3-(imidazol-4-yl)-2-oxopropyl phosphate(2-)  (cytosol)
   Genes: OFBADNDM_01309
   Rhea 11040

8. histidinol-phosphate transaminase (HSTPT), EC 2.6.1.9
   L-glutamate(1-) + 3-(imidazol-4-yl)-2-oxopropyl phosphate(2-) => 2-oxoglutarate(2-) + L-histidinol phosphate(1-)  (cytosol)
   Genes: OFBADNDM_01308
   Rhea 23744

Genes: OFBADNDM_01306, OFBADNDM_01307, OFBADNDM_01309, OFBADNDM_00800, OFBADNDM_01313, OFBADNDM_01311, OFBADNDM_01308, OFBADNDM_01310, OFBADNDM_01312